1896989.0 (lanl/friendlyNets), a genome-scale metabolic model of Clostridium sp. CAG:354_28_25: subsystems with one or two reactions
The model file names no subsystems; reactions are grouped by the subsystem or pathway that their identifiers have in BiGG, VMH, KEGG or MetaCyc, so a group may be only a fragment of its pathway.

(aminomethyl)phosphonate degradation
- H2O + PPi → 2 Phosphate + H+ in the cytosol. diphosphate phosphohydrolase (EC 3.6.1.1), encoded by OKZ59980.1 or OKZ59987.1 or OKZ60746.1.

Nitrogen metabolism
- NADH + 2 NO + H+ ⇌ NAD + Nitrous oxide + H2O in the cytosol. nitrous-oxide:NAD+ oxidoreductase (EC 1.7.1.14), encoded by OKZ60958.1.
- Carbamate + 2 H+ → CO2 + NH3 in the cytosol. carbamate hydro-lyase (EC 3.5.1.110, 4.2.1.104), no gene assigned.

Taurine and hypotaurine metabolism
- ATP + Acetate ⇌ Acetylphosphate + ADP in the cytosol. ATP:acetate phosphotransferase (EC 2.7.2.1, 2.7.2.15), encoded by OKZ60711.1.
- Phosphate + Acetyl-CoA ⇌ CoA + Acetylphosphate in the cytosol. acetyl-CoA:phosphate acetyltransferase (EC 2.3.1.8), encoded by OKZ60712.1.

Phenylalanine metabolism
- Acetaldehyde + NAD + CoA ⇌ Acetyl-CoA + NADH + H+ in the cytosol. acetaldehyde:NAD+ oxidoreductase (CoA-acetylating) (EC 1.2.1.10), encoded by OKZ59828.1 or OKZ59631.1 or OKZ59828.1.
- 2-Oxoglutarate + L-Phenylalanine ⇌ Phenylpyruvate + L-Glutamate in the cytosol. L-Phenylalanine:2-oxoglutarate aminotransferase (EC 2.6.1.1, 2.6.1.5, 2.6.1.57), encoded by OKZ59819.1.

L-lysine biosynthesis I
- L-Aspartate4-semialdehyde + Pyruvate → Dihydrodipicolinate + 2 H2O + H+ in the cytosol. L-Aspartate-4-semialdehyde hydro-lyase (adding pyruvate and cyclizing) (EC 4.2.1.52), encoded by OKZ59493.1.

Galactose metabolism
- D-Tagatose 6-phosphate + ATP → D-Tagatose 1,6-biphosphate + ADP + H+ in the cytosol. ATP:D-tagatose-6-phosphate 1-phosphotransferase (EC 2.7.1.11, 2.7.1.144, 2.7.1.56), encoded by OKZ60731.1.
- UDP-glucose ⇌ UDP-galactose in the cytosol. UDPglucose 4-epimerase (EC 5.1.3.2), encoded by OKZ60661.1 or OKZ60207.1.

Starch and sucrose metabolism
- Maltose + Phosphate ⇌ D-Glucose + beta-D-Glucose 1-phosphate in the cytosol. Maltose:phosphate 1-beta-D-glucosyltransferase (EC 2.4.1.8), encoded by OKZ59591.1.
- CELB + H2O → 2 D-Glucose in the cytosol. cellobiose glucohydrolase (EC 3.2.1.21, 3.2.1.74), encoded by OKZ60517.1.

rubber biosynthesis
- Isopentenyldiphosphate + Farnesyldiphosphate → trans,trans,cis-Geranylgeranyl diphosphate + PPi + H+ in the cytosol. Farnesyl diphosphate:Isopentenyl diphosphate farnesyl cistransferase (EC 2.5.1.-), encoded by OKZ60377.1.

D-Glutamine and D-glutamate metabolism
- UDP-MurNAc + ATP + L-Alanine → UDP-N-acetylmuramoyl-L-alanine + ADP + Phosphate + H+ in the cytosol. UDP-N-acetylmuramate:L-alanine ligase (ADP-forming) (EC 6.3.2.8), encoded by OKZ59823.1.
- D-Glutamate + ATP + UDP-N-acetylmuramoyl-L-alanine → ADP + Phosphate + H+ + UDP-N-acetylmuramoyl-L-alanyl-D-glutamate in the cytosol. UDP-N-acetylmuramoyl-L-alanine:D-glutamate ligase(ADP-forming) (EC 6.3.2.9), encoded by OKZ60163.1 or OKZ60162.1.

ATP biosynthesis
- 4 H+ [extracellular space] + ADP [cytosol] + Phosphate [cytosol] ⇌ H2O [cytosol] + ATP [cytosol] + 3 H+ [cytosol]. F(1)-ATPase (EC 3.6.3.14, 7.1.2.2), encoded by OKZ60668.1 and OKZ60666.1.

D-Alanine metabolism
- L-Alanine ⇌ D-Alanine in the cytosol. alanine racemase (EC 5.1.1.1), encoded by OKZ60012.1 or OKZ60921.1.
- ATP + 2 D-Alanine → ADP + Phosphate + H+ + Ala-Ala in the cytosol. D-AlanineD-Alanine ligase (ADP-forming) (EC 6.3.2.4), encoded by OKZ59655.1 or OKZ60079.1.

Butanoate metabolism
- Acetoacetate + ATP + CoA → Acetoacetyl-CoA + PPi + AMP + H+ in the cytosol. Acetoacetate:CoA ligase (AMP-forming) (EC 6.2.1.16), encoded by OKZ60748.1 or OKZ60380.1 or OKZ60391.1.

enterobacterial common antigen biosynthesis
- UDP-N-acetylglucosamine + Undecaprenylphosphate ⇌ Undecaprenyl diphospho N-acetyl-glucosamine + UMP in the cytosol. UDP-N-acetyl-D-glucosamine:undecaprenyl-phosphate N-acetyl-D-glucosamine phosphotransferase (EC 2.7.8.33), encoded by OKZ59840.1.

Thiamine metabolism
- Pyruvate + H+ + Glyceraldehyde3-phosphate → 1-deoxy-D-xylulose5-phosphate + CO2 in the cytosol. 1-Deoxy-D-xylulose-5-phosphate pyruvate-lyase (carboxylating) (EC 2.2.1.7), encoded by OKZ60363.1.
- ATP + Thiamin → AMP + TPP + H+ in the cytosol. ATP:thiamine diphosphotransferase (EC 2.7.6.2), no gene assigned.

Streptomycin biosynthesis
- ATP + D-Glucose → ADP + H+ + D-glucose-6-phosphate in the cytosol. ATP:D-glucose 6-phosphotransferase (EC 2.7.1.1, 2.7.1.2), encoded by OKZ59444.1.

long-chain fatty acid activation
- ATP + CoA + ocdca → strcoa + PPi + AMP + H+ in the cytosol. acyl-coenzyme A ligase (EC 6.2.1.3), encoded by OKZ60748.1 or OKZ60380.1 or OKZ60391.1.
- ATP + CoA + Myristic acid → Myristoyl-CoA + PPi + AMP + H+ in the cytosol. acyl-coenzyme A ligase (EC 6.2.1.3), encoded by OKZ60748.1 or OKZ60380.1 or OKZ60391.1.

Glycerolipid metabolism
- Glycerol + NAD ⇌ NADH + H+ + D-Glyceraldehyde in the cytosol. Glycerol:NAD+ oxidoreductase (EC 1.1.1.-, 1.1.1.1, 1.1.1.21), encoded by OKZ59631.1 or OKZ59828.1.

Lipopolysaccharide biosynthesis
- UDP-N-acetylglucosamine + H+ + HMA → UDP-3-O-(beta-hydroxymyristoyl)-N-acetylglucosamine + ACP in the cytosol. (R)-3-Hydroxytetradecanoly-[acyl-carrier-protein]:UDP-N-acetyl-glucosamine 3-O-(3-hydroxytetradecanoyl)transferase (EC 2.3.1.129), encoded by OKZ60941.1.

9-decynoate biosynthesis
- Decanoate + ATP + ACP → PPi + AMP + H+ + Decanoyl-ACP in the cytosol. acyl-[acyl-carrier-protein] synthetase  (n-C10:0) (EC 6.2.1.20), encoded by OKZ60941.1.

sedoheptulose bisphosphate bypass
- ATP + Sedoheptulose7-phosphate → ADP + H+ + Sedoheptulose 1,7-bisphosphate in the cytosol. ATP:Sedoheptulose 7-phosphate 1-phosphotransferase (EC 2.7.1.11), encoded by OKZ60731.1.

Folate biosynthesis
- Dihydropteroate + ATP + L-Glutamate → Dihydrofolate + ADP + Phosphate + H+ in the cytosol. 7,8-dihydropteroate:L-glutamate ligase (ADP-forming) (EC 6.3.2.12, 6.3.2.17), encoded by OKZ60384.1 and OKZ60384.1.
- ATP + L-Glutamate + Tetrahydrofolate → THF-L-glutamate + ADP + Phosphate + H+ in the cytosol. Tetrahydrofolate:L-glutamate gamma-ligase (ADP-forming) (EC 6.3.2.17), encoded by OKZ60384.1.

methylerythritol phosphate pathway I
- Oxidized-flavodoxins + H2O + 1-Hydroxy-2-methyl-2-butenyl 4-diphosphate ⇌ 2-C-methyl-D-erythritol2-4-cyclodiphosphate + Reduced-flavodoxins + 2 H+ in the cytosol. rxn43581_c0 (EC 1.17.7.3), encoded by OKZ60715.1.

glycogen degradation I
- Phosphate + Maltotetraose → Amylotriose + Glucose-1-phosphate in the cytosol. maltodextrin phosphorylase (EC 2.4.1.1), encoded by OKZ59591.1.

Arginine and proline metabolism
- L-Glutamate5-semialdehyde → 1-Pyrroline-5-carboxylate + H2O + H+ in the cytosol. L-glutamate 5-semialdehyde dehydratase (spontaneous), no gene assigned.

Lysine degradation
- 2-Oxo-6-aminocaproate → delta1-Piperideine-2-carboxylate + H2O + H+ in the cytosol. 6-Amino-2-oxohexanoate cyclation, no gene assigned.

Valine, leucine and isoleucine biosynthesis
- 2-isopropyl-3-oxosuccinate + H+ → 4MOP + CO2 in the cytosol. 2-Oxo-4-methyl-3-carboxypentanoate decarboxylation, no gene assigned.

Tryptophan metabolism
- 2-Amino-3-carboxymuconate semialdehyde → Quinolinate + H2O in the cytosol. rxn02989, no gene assigned.

L-lysine degradation VII
- H2O2 + 2-Oxo-6-aminocaproate → 5-Aminopentanoate + H2O + CO2 in the cytosol. RXN-8243, no gene assigned.

Fatty Acid Degradation
- 2 Acetyl-CoA → CoA + Acetoacetyl-CoA in the cytosol. Acetyl-CoA:acetyl-CoA C-acetyltransferase (EC 2.3.1.9), no gene assigned.

poly(ribitol phosphate) wall teichoic acid biosynthesis I (B. subtilis)
- UDP-N-acetyl-D-mannosamine + Undecaprenyl diphospho N-acetyl-glucosamine → N-Acetyl-beta-D-mannosaminyl-1,4-N-acetyl-D- glucosaminyldiphosphoundecaprenol + UDP in the cytosol. UDP-N-acetyl-D-mannosamine:N-acetyl-beta-D-glucosaminyldiphosphoundecaprenol beta-1,4-N-acetylmannosaminyltransferase (EC 2.4.1.187), no gene assigned.

Riboflavin metabolism
- ATP + Riboflavin → ADP + FMN + H+ in the cytosol. ATP:riboflavin 5'-phosphotransferase (EC 2.7.1.26), no gene assigned.
- ATP + FMN → PPi + FAD in the cytosol. ATP:FMN adenylyltransferase (EC 2.7.7.2), no gene assigned.

glycine betaine biosynthesis IV (from glycine)
- Dimethylglycine + S-Adenosyl-homocysteine + H+ → Sarcosine + S-Adenosyl-L-methionine in the cytosol. S-adenosyl-L-methionine:sarcosine N-methyltransferase (EC 2.1.1.-, 2.1.1.156, 2.1.1.157), no gene assigned.

Biotin metabolism
- 8-Amino-7-oxononanoate + S-Adenosyl-L-methionine → 7-8-Diaminononanoate + S-Adenosyl-4-methylthio-2-oxobutanoate in the cytosol. S-Adenosyl-L-methionine:8-amino-7-oxononanoate aminotransferase (EC 2.6.1.62), no gene assigned.
- ATP + CO2 + 7-8-Diaminononanoate → ADP + Phosphate + 3 H+ + Dethiobiotin in the cytosol. 7,8-Diaminononanoate:carbon-dioxide cyclo-ligase (EC 6.3.3.3), no gene assigned.

Sulfur metabolism
- Sulfate + H+ + H2S2O3 → Trithionate + H2O in the cytosol. Trithionate thiosulfohydrolase (EC 3.12.1.1), no gene assigned.
- 3 H2O + 3 NADP + H2S → 3 NADPH + 3 H+ + Sulfite in the cytosol. hydrogen-sulfide:NADP+ oxidoreductase (EC 1.8.1.2, 1.8.2.2), no gene assigned.

trehalose biosynthesis I
- UDP + Trehalose 6-phosphate → UDP-glucose + D-glucose-6-phosphate in the cytosol. UDPglucose:D-glucose-6-phosphate 1-alpha-D-glucosyltransferase (EC 2.4.1.15), no gene assigned.

pyridoxal 5'-phosphate biosynthesis II
- L-Glutamine + ribose-5-phosphate + Glyceraldehyde3-phosphate → 3 H2O + Phosphate + Pyridoxal phosphate + L-Glutamate + H+ in the cytosol. pyridoxal 5'-phosphate synthase (glutamine hydrolyzing) (EC 4.3.3.6), no gene assigned.

dissimilatory sulfate reduction II (to thiosulfate)
- 2 an oxidized electron carrier + 3 H2O + H2S2O3 → 2 A(H2) + 3 H+ + 2 Sulfite in the cytosol. rxn46249_c0, no gene assigned.
- Sulfite + Trithionate + A(H2) → H2S2O3 + an oxidized electron carrier in the cytosol. R186-RXN, no gene assigned.

L-cysteine degradation II
- L-Cysteine → H+ + H2S + Dehydroalanine in the cytosol. rxn47875_c0, no gene assigned.